A KEGG organism pathway
Organism: Enterobacter hormaechei NCTC 9394 (Prokaryotes > Bacteria > Enterobacteria > Enterobacter) (part 4 of 8)
Derived from the reference map by orthology, which does not show that the pathway is active here.

Reaction sequence 54 (genes listed for only part of it)
Step 2: Phenylacetyl-CoA <=> 2-(1,2-Epoxy-1,2-dihydrophenyl)acetyl-CoA. Phenylacetyl-CoA + Oxygen + NADPH + H+ <=> 2-(1,2-Epoxy-1,2-dihydrophenyl)acetyl-CoA + H2O + NADP+ (R09838, EC 1.14.13.149). Catalysed by ring-1,2-phenylacetyl-CoA epoxidase subunit PaaA: ENC_11710; ring-1,2-phenylacetyl-CoA epoxidase subunit PaaB: ENC_11700; ring-1,2-phenylacetyl-CoA epoxidase subunit PaaC: ENC_11690; ring-1,2-phenylacetyl-CoA epoxidase subunit PaaD: ENC_11680.
Step 3: 2-(1,2-Epoxy-1,2-dihydrophenyl)acetyl-CoA <=> 2-Oxepin-2(3H)-ylideneacetyl-CoA. Reaction R09837. No gene is listed for this step.
Step 4: 2-Oxepin-2(3H)-ylideneacetyl-CoA <=> 3-Oxo-5,6-dehydrosuberyl-CoA semialdehyde. Reaction R09836. No gene is listed for this step.
Step 5: 3-Oxo-5,6-dehydrosuberyl-CoA semialdehyde <=> 3-Oxo-5,6-dehydrosuberyl-CoA. Reaction R09820. No gene is listed for this step.
Step 6: 3-Oxo-5,6-dehydrosuberyl-CoA <=> 5-Carboxy-2-pentenoyl-CoA. 3-Oxo-5,6-dehydrosuberyl-CoA + CoA <=> 5-Carboxy-2-pentenoyl-CoA + Acetyl-CoA (R09839, EC 2.3.1.223). Catalysed by 3-oxo-5,6-didehydrosuberyl-CoA/3-oxoadipyl-CoA thiolase: ENC_11610.
Step 7: 5-Carboxy-2-pentenoyl-CoA <=> (3S)-3-Hydroxyadipyl-CoA. 5-Carboxy-2-pentenoyl-CoA + H2O <=> (3S)-3-Hydroxyadipyl-CoA (R06942, EC 4.2.1.17). Catalysed by enoyl-CoA hydratase: ENC_11660; 3-hydroxyacyl-CoA dehydrogenase / enoyl-CoA hydratase / 3-hydroxybutyryl-CoA epimerase: ENC_38740; 3-hydroxyacyl-CoA dehydrogenase / enoyl-CoA hydratase / 3-hydroxybutyryl-CoA epimerase / enoyl-CoA isomerase: ENC_47270.
Step 8: (3S)-3-Hydroxyadipyl-CoA <=> 3-Oxoadipyl-CoA. (3S)-3-Hydroxyadipyl-CoA + NAD+ <=> 3-Oxoadipyl-CoA + NADH + H+ (R06941, EC 1.1.1.157, 1.1.1.35). Catalysed by 3-hydroxybutyryl-CoA dehydrogenase: ENC_11630, ENC_11640; 3-hydroxyacyl-CoA dehydrogenase / enoyl-CoA hydratase / 3-hydroxybutyryl-CoA epimerase: ENC_38740; 3-hydroxyacyl-CoA dehydrogenase / enoyl-CoA hydratase / 3-hydroxybutyryl-CoA epimerase / enoyl-CoA isomerase: ENC_47270.
Step 9: 3-Oxoadipyl-CoA <=> Succinyl-CoA. Succinyl-CoA + Acetyl-CoA <=> CoA + 3-Oxoadipyl-CoA (R00829, EC 2.3.1.16, 2.3.1.174). Catalysed by acetyl-CoA acyltransferase: ENC_38730, ENC_47280; 3-oxo-5,6-didehydrosuberyl-CoA/3-oxoadipyl-CoA thiolase: ENC_11610.

Reaction sequence 55 (genes listed for only part of it)
Step 1: Chorismate <=> 4-Hydroxybenzoate. Reaction R01302 (ENC_04700), as in step 1 of reaction sequence 52.
Step 2: 4-Hydroxybenzoate + all-trans-Polyprenyl diphosphate <=> 4-Hydroxy-3-polyprenylbenzoate. Reaction R05000 (ENC_04710), as in step 2 of reaction sequence 52.
Step 3: 4-Hydroxy-3-polyprenylbenzoate <=> 2-Polyprenylphenol. Reaction R04985 (ENC_01700, ENC_29900, ENC_38970), as in step 3 of reaction sequence 52.
Step 4: 2-Polyprenylphenol <=> 2-Polyprenyl-6-hydroxyphenol. 2-Polyprenylphenol + Prephenate + Acceptor <=> 2-Polyprenyl-6-hydroxyphenol + Phenylpyruvate + CO2 + Reduced acceptor (R13439, EC 1.97.1.15). Catalysed by 2-(all-trans-polyprenyl)phenol 6-hydroxylase (prephenate) UbiU: ENC_33960; 2-(all-trans-polyprenyl)phenol 6-hydroxylase (prephenate) UbiV: ENC_33970.
Step 5: 2-Polyprenyl-6-hydroxyphenol <=> 2-Polyprenyl-6-methoxyphenol. Reaction R08769. No gene is listed for this step.
Step 6: 2-Polyprenyl-6-methoxyphenol <=> 2-Methoxy-6-all-trans-polyprenyl-1,4-benzoquinol. 2-Polyprenyl-6-methoxyphenol + Prephenate + Acceptor <=> 2-Methoxy-6-all-trans-polyprenyl-1,4-benzoquinol + Phenylpyruvate + CO2 + Reduced acceptor (R13440, EC 1.97.1.15). Catalysed by 2-(all-trans-polyprenyl)phenol 6-hydroxylase (prephenate) UbiU: ENC_33960; 2-(all-trans-polyprenyl)phenol 6-hydroxylase (prephenate) UbiV: ENC_33970.
Step 7: 2-Methoxy-6-all-trans-polyprenyl-1,4-benzoquinol <=> 5-Methoxy-2-methyl-3-(all-trans-polyprenyl)benzene-1,4-diol. Reaction R09737 (ENC_01780), as in step 7 of reaction sequence 52.
Step 8: 5-Methoxy-2-methyl-3-(all-trans-polyprenyl)benzene-1,4-diol <=> 3-Demethylubiquinol. 5-Methoxy-2-methyl-3-(all-trans-polyprenyl)benzene-1,4-diol + Prephenate + Acceptor <=> 3-Demethylubiquinol + Phenylpyruvate + CO2 + Reduced acceptor (R13441, EC 1.97.1.15). Catalysed by 2-(all-trans-polyprenyl)phenol 6-hydroxylase (prephenate) UbiU: ENC_33960; 2-(all-trans-polyprenyl)phenol 6-hydroxylase (prephenate) UbiV: ENC_33970.
Step 9: 3-Demethylubiquinol <=> Ubiquinol. Reaction R12657. No gene is listed for this step.

Reaction sequence 56 (genes listed for only part of it)
Step 1: Oxaloacetate + Propanoyl-CoA <=> 2-Methylcitrate. Reaction R00931. No gene is listed for this step.
Step 2: 2-Methylcitrate <=> 2-Methyl-trans-aconitate. Reaction R11263. No gene is listed for this step.
Step 3: 2-Methyl-trans-aconitate <=> (Z)-But-2-ene-1,2,3-tricarboxylate. Reaction R11264. No gene is listed for this step.
Step 4: (Z)-But-2-ene-1,2,3-tricarboxylate <=> (2S,3R)-3-Hydroxybutane-1,2,3-tricarboxylate. (2S,3R)-3-Hydroxybutane-1,2,3-tricarboxylate <=> (Z)-But-2-ene-1,2,3-tricarboxylate + H2O (R04425, EC 4.2.1.99). Catalysed by aconitate hydratase 2 / 2-methylisocitrate dehydratase: ENC_46340.
Step 5: (2S,3R)-3-Hydroxybutane-1,2,3-tricarboxylate <=> Succinate. (2S,3R)-3-Hydroxybutane-1,2,3-tricarboxylate <=> Pyruvate + Succinate (R00409, EC 4.1.3.30). Catalysed by isocitrate/methylisocitrate lyase: ENC_04450.
Step 6: Succinate <=> Fumarate. Reaction R02164 (ENC_20150, ENC_20140, ENC_20170, ENC_20160, ENC_42570, ENC_42560, ENC_42550), as in step 8 of reaction sequence 39.
Step 7: Fumarate <=> (S)-Malate. Reaction R01082 (ENC_13540, ENC_12840, ENC_41940, ENC_12830, ENC_31630), as in step 9 of reaction sequence 39.
Step 8: (S)-Malate <=> Oxaloacetate. Reaction R00342 (ENC_34800), as in step 6 of reaction sequence 14. Alternatively: Reaction R00361 (ENC_39760), as in step 10 of reaction sequence 39.

Reaction sequence 57 (genes listed for only part of it)
Step 1: L-Aspartate <=> Iminoaspartate. L-Aspartate + NAD+ <=> Iminoaspartate + NADH + H+ (R07410, EC 1.4.1.21). Catalysed by aspartate dehydrogenase: ENC_31770. Alternatively: L-Aspartate + NADP+ <=> Iminoaspartate + NADPH + H+ (R07407, EC 1.4.1.21). Catalysed by aspartate dehydrogenase: ENC_31770.
Step 2: Iminoaspartate <=> Quinolinate. Quinolinate + 2 H2O + Orthophosphate <=> Iminoaspartate + Glycerone phosphate (R04292, EC 2.5.1.72). Catalysed by quinolinate synthase: ENC_19930.
Step 3: Quinolinate <=> Nicotinate D-ribonucleotide. Nicotinate D-ribonucleotide + Diphosphate + CO2 <=> Quinolinate + 5-Phospho-alpha-D-ribose 1-diphosphate (R03348, EC 2.4.2.19). Catalysed by nicotinate-nucleotide pyrophosphorylase (carboxylating): ENC_46200.
Step 4: Nicotinate D-ribonucleotide <=> Deamino-NAD+. ATP + Nicotinate D-ribonucleotide <=> Diphosphate + Deamino-NAD+ (R03005, EC 2.7.7.1, 2.7.7.18). Catalysed by nicotinate-nucleotide adenylyltransferase: ENC_20710; HTH-type transcriptional regulator, transcriptional repressor of NAD biosynthesis genes: ENC_45120.
Step 5: Deamino-NAD+ <=> NAD+. Reaction R00189 or R00257. No gene is listed for this step.

Reaction sequence 58
Step 1: Uracil <=> (Z)-3-Ureidoacrylate peracid. Uracil + Reduced FMN + Oxygen <=> (Z)-3-Ureidoacrylate peracid + FMN (R09936, EC 1.14.99.46). Catalysed by flavin reductase: ENC_16340.
Step 2: (Z)-3-Ureidoacrylate peracid <=> (Z)-3-Peroxyaminoacrylate. (Z)-3-Ureidoacrylate peracid + H2O <=> (Z)-3-Peroxyaminoacrylate + Carbamate (R09947, EC 3.5.1.110). Catalysed by ureidoacrylate peracid hydrolase: ENC_16300.
Step 3: (Z)-3-Peroxyaminoacrylate <=> Aminoacrylate (R09982). Catalysed by aminoacrylate peracid reductase: ENC_16310.
Step 4: Aminoacrylate <=> 3-Oxopropanoate. Aminoacrylate + H2O <=> 3-Oxopropanoate + Ammonia (R09983, EC 3.5.1.-). Catalysed by aminoacrylate hydrolase: ENC_16320.
Step 5: 3-Oxopropanoate <=> 3-Hydroxypropanoate. 3-Hydroxypropanoate + NADP+ <=> 3-Oxopropanoate + NADPH + H+ (R09289, EC 1.1.1.-). Catalysed by 3-hydroxypropanoate dehydrogenase: ENC_16330; 3-hydroxy acid dehydrogenase / malonic semialdehyde reductase: ENC_11970.

Reaction sequence 59 (genes listed for only part of it)
Step 1: Sedoheptulose 7-phosphate <=> D-glycero-beta-D-manno-Heptose 7-phosphate (R05645, EC 5.3.1.28). Catalysed by D-sedoheptulose 7-phosphate isomerase: ENC_24690.
Step 2: D-glycero-beta-D-manno-Heptose 7-phosphate <=> D-glycero-beta-D-manno-Heptose 1,7-bisphosphate. ATP + D-glycero-beta-D-manno-Heptose 7-phosphate <=> ADP + D-glycero-beta-D-manno-Heptose 1,7-bisphosphate (R05646, EC 2.7.1.167). Catalysed by D-beta-D-heptose 7-phosphate kinase / D-beta-D-heptose 1-phosphate adenosyltransferase: ENC_32900.
Step 3: D-glycero-beta-D-manno-Heptose 1,7-bisphosphate <=> D-glycero-beta-D-manno-Heptose 1-phosphate. Reaction R05647. No gene is listed for this step.
Step 4: D-glycero-beta-D-manno-Heptose 1-phosphate <=> ADP-D-glycero-beta-D-manno-heptose. ATP + D-glycero-beta-D-manno-Heptose 1-phosphate <=> Diphosphate + ADP-D-glycero-beta-D-manno-heptose (R05644, EC 2.7.7.70). Catalysed by D-beta-D-heptose 7-phosphate kinase / D-beta-D-heptose 1-phosphate adenosyltransferase: ENC_32900.
Step 5: ADP-D-glycero-beta-D-manno-heptose <=> ADP-L-glycero-beta-D-manno-heptose (R05176, EC 5.1.3.20). Catalysed by ADP-L-glycero-D-manno-heptose 6-epimerase: ENC_02380.

Reaction sequence 60 (genes listed for only part of it)
Step 1: D-Galactonate <=> 2-Dehydro-3-deoxy-D-galactonate. D-Galactonate <=> 2-Dehydro-3-deoxy-D-galactonate + H2O (R03033, EC 4.2.1.6). Catalysed by galactonate dehydratase: ENC_03830.
Step 2: 2-Dehydro-3-deoxy-D-galactonate <=> 2-Dehydro-3-deoxy-6-phospho-D-galactonate. ATP + 2-Dehydro-3-deoxy-D-galactonate <=> ADP + 2-Dehydro-3-deoxy-6-phospho-D-galactonate (R03387, EC 2.7.1.58). Catalysed by 2-dehydro-3-deoxygalactonokinase: ENC_03860.
Step 3: 2-Dehydro-3-deoxy-6-phospho-D-galactonate <=> D-Glyceraldehyde 3-phosphate. Reaction R01064. No gene is listed for this step.
Step 4: D-Glyceraldehyde 3-phosphate <=> 3-Phospho-D-glyceroyl phosphate. Reaction R01061 (ENC_07150, ENC_14760), as in step 6 of reaction sequence 5.
Step 5: 3-Phospho-D-glyceroyl phosphate <=> 3-Phospho-D-glycerate. Reaction R01512 (ENC_31600), as in step 7 of reaction sequence 5.

Reaction sequence 61 (genes listed for only part of it)
Step 1: UDP-glucose <=> UDP-glucuronate. Reaction R00286. No gene is listed for this step.
Step 2: UDP-glucuronate <=> UDP-L-Ara4O. UDP-glucuronate + NAD+ <=> UDP-L-Ara4O + CO2 + NADH + H+ (R07658, EC 1.1.1.305). Catalysed by UDP-4-amino-4-deoxy-L-arabinose formyltransferase / UDP-glucuronic acid dehydrogenase (UDP-4-keto-hexauronic acid decarboxylating): ENC_26920.
Step 3: UDP-L-Ara4O <=> UDP-L-Ara4N. UDP-L-Ara4O + L-Glutamate <=> UDP-L-Ara4N + 2-Oxoglutarate (R07659, EC 2.6.1.87). Catalysed by UDP-4-amino-4-deoxy-L-arabinose-oxoglutarate aminotransferase: ENC_26940.
Step 4: UDP-L-Ara4N <=> UDP-L-Ara4FN. 10-Formyltetrahydrofolate + UDP-L-Ara4N <=> Tetrahydrofolate + UDP-L-Ara4FN (R07660, EC 2.1.2.13). Catalysed by UDP-4-amino-4-deoxy-L-arabinose formyltransferase / UDP-glucuronic acid dehydrogenase (UDP-4-keto-hexauronic acid decarboxylating): ENC_26920.
Step 5: UDP-L-Ara4FN <=> Undecaprenyl phosphate alpha-L-Ara4FN. Reaction R07661. No gene is listed for this step.
Step 6: Undecaprenyl phosphate alpha-L-Ara4FN <=> Undecaprenyl phosphate alpha-L-Ara4N. Undecaprenyl phosphate alpha-L-Ara4FN + H2O <=> Undecaprenyl phosphate alpha-L-Ara4N + Formate (R07662, EC 3.5.1.-). Catalysed by undecaprenyl phosphate-alpha-L-ara4FN deformylase: ENC_26910.

Reaction sequence 62 (genes listed for only part of it)
Step 1: D-Galacturonate <=> D-Tagaturonate (R01983, EC 5.3.1.12). Catalysed by glucuronate isomerase: ENC_12030, ENC_33490.
Step 2: D-Tagaturonate <=> D-Altronate. Reaction R02555. No gene is listed for this step.
Step 3: D-Altronate <=> 2-Dehydro-3-deoxy-D-gluconate. D-Altronate <=> 2-Dehydro-3-deoxy-D-gluconate + H2O (R01540, EC 4.2.1.7). Catalysed by altronate hydrolase: ENC_33480.
Step 4: 2-Dehydro-3-deoxy-D-gluconate <=> 2-Dehydro-3-deoxy-6-phospho-D-gluconate. Reaction R01541 (ENC_01620, ENC_27230), as in step 4 of reaction sequence 17.
Step 5: 2-Dehydro-3-deoxy-6-phospho-D-gluconate <=> Pyruvate + D-Glyceraldehyde 3-phosphate. Reaction R05605 (ENC_06450), as in step 5 of reaction sequence 17.

Reaction sequence 63 (genes listed for only part of it)
Step 1: GTP <=> (8S)-3',8-Cyclo-7,8-dihydroguanosine 5'-triphosphate. Reaction R09394. No gene is listed for this step.
Step 2: (8S)-3',8-Cyclo-7,8-dihydroguanosine 5'-triphosphate <=> Precursor Z. (8S)-3',8-Cyclo-7,8-dihydroguanosine 5'-triphosphate + H2O <=> Precursor Z + Diphosphate (R11372, EC 4.6.1.17). Catalysed by cyclic pyranopterin monophosphate synthase: ENC_19540.
Step 3: Precursor Z <=> Molybdopterin. Precursor Z + 2 Thiocarboxy-[sulfur-carrier protein] <=> Molybdopterin + 2 Sulfur-carrier protein (R09395, EC 2.8.1.12). Catalysed by molybdopterin synthase catalytic subunit: ENC_19520.
Step 4: Molybdopterin <=> Adenylated molybdopterin. ATP + Molybdopterin <=> Diphosphate + Adenylated molybdopterin (R09726, EC 2.7.7.75). Catalysed by molybdopterin adenylyltransferase: ENC_19550; molybdopterin adenylyltransferase: ENC_45330.
Step 5: Adenylated molybdopterin <=> Molybdoenzyme molybdenum cofactor. Adenylated molybdopterin + Molybdate <=> Molybdoenzyme molybdenum cofactor + AMP + H2O (R09735, EC 2.10.1.1). Catalysed by molybdopterin molybdotransferase: ENC_18850.

Reaction sequence 64 (genes listed for only part of it)
Step 1: UDP <=> dUDP. dUDP + Thioredoxin disulfide + H2O <=> Thioredoxin + UDP (R02018, EC 1.17.4.1). Catalysed by ribonucleoside-diphosphate reductase beta chain: ENC_29250, ENC_39600.
Step 2: dUDP <=> dUTP. Reaction R02331. No gene is listed for this step.
Step 3: dUTP <=> dUMP. dUTP + H2O <=> dUMP + Diphosphate (R02100, EC 3.6.1.23). Catalysed by dUTP diphosphatase: ENC_02590.
Step 4: dUMP <=> dTMP. dUMP + 5,10-Methylenetetrahydrofolate <=> Dihydrofolate + dTMP (R02101, EC 2.1.1.45). Catalysed by thymidylate synthase: ENC_30630.
Step 5: dTMP <=> dTDP. ATP + dTMP <=> ADP + dTDP (R02094, EC 2.7.4.9). Catalysed by dTMP kinase: ENC_15400.
Step 6: dTDP <=> dTTP. Reaction R02093. No gene is listed for this step.

Reaction sequence 65 (genes listed for only part of it)
Step 1: AMP <=> IMP. Reaction R00181. No gene is listed for this step.
Step 2: IMP <=> Inosine. IMP + H2O <=> Inosine + Orthophosphate (R01126, EC 3.1.3.5, 3.1.3.-). Catalysed by 5'-nucleotidase: ENC_20510; 5'-nucleotidase / UDP-sugar diphosphatase: ENC_22470; GMP/IMP 5'-nucleotidase: ENC_26000.
Step 3: From the substrate of step 1: AMP <=> Adenosine. AMP + H2O <=> Adenosine + Orthophosphate (R00183, EC 3.1.3.5). Catalysed by 5'-nucleotidase: ENC_20510; 5'-nucleotidase / UDP-sugar diphosphatase: ENC_22470.
Step 4: Adenosine <=> Inosine. Adenosine + H2O <=> Inosine + Ammonia (R01560, EC 3.5.4.4). Catalysed by adenosine deaminase: ENC_12910; purine-nucleoside/S-methyl-5'-thioadenosine phosphorylase / adenosine deaminase: ENC_27910.
Step 5: Inosine <=> Hypoxanthine. Inosine + Orthophosphate <=> Hypoxanthine + alpha-D-Ribose 1-phosphate (R01863, EC 2.4.2.1). Catalysed by purine-nucleoside/S-methyl-5'-thioadenosine phosphorylase / adenosine deaminase: ENC_27910; purine/pyrimidine-nucleoside phosphorylase: ENC_23700.
Step 6: Hypoxanthine <=> Xanthine. Reaction R01768 or R01769. No gene is listed for this step.
Step 7: Xanthine <=> Urate. Reaction R02103 or R02107. No gene is listed for this step.

Reaction sequence 66
Step 1: Chorismate <=> Prephenate (R01715, EC 5.4.99.5). Catalysed by chorismate mutase / prephenate dehydratase: ENC_27950; chorismate mutase / prephenate dehydrogenase: ENC_27970.
Step 2: Prephenate <=> Phenylpyruvate. Prephenate <=> Phenylpyruvate + H2O + CO2 (R01373, EC 4.2.1.51). Catalysed by chorismate mutase / prephenate dehydratase: ENC_27950.
Step 3: Phenylpyruvate <=> L-Phenylalanine. L-Phenylalanine + 2-Oxoglutarate <=> Phenylpyruvate + L-Glutamate (R00694, EC 2.6.1.1, 2.6.1.9). Catalysed by aspartate aminotransferase: ENC_17540; histidinol-phosphate aminotransferase: ENC_41480.

Reaction sequence 67
Step 1: Chorismate <=> Prephenate. Reaction R01715 (ENC_27950, ENC_27970), as in step 1 of reaction sequence 66.
Step 2: Prephenate <=> 3-(4-Hydroxyphenyl)pyruvate. Prephenate + NAD+ <=> 3-(4-Hydroxyphenyl)pyruvate + CO2 + NADH + H+ (R01728, EC 1.3.1.12). Catalysed by chorismate mutase / prephenate dehydrogenase: ENC_27970.
Step 3: 3-(4-Hydroxyphenyl)pyruvate <=> L-Tyrosine. L-Tyrosine + 2-Oxoglutarate <=> 3-(4-Hydroxyphenyl)pyruvate + L-Glutamate (R00734, EC 2.6.1.1, 2.6.1.9). Catalysed by aspartate aminotransferase: ENC_17540; histidinol-phosphate aminotransferase: ENC_41480.

Reaction sequence 68 (genes listed for only part of it)
Step 1: L-Methionine <=> S-Adenosyl-L-methionine. Reaction R00177 (ENC_31920), as in step 1 of reaction sequence 48.
Step 2: S-Adenosyl-L-methionine <=> S-Adenosyl-L-homocysteine. S-Adenosyl-L-methionine + DNA cytosine <=> S-Adenosyl-L-homocysteine + 5-Methylcytosine in DNA (R04858, EC 2.1.1.37). Catalysed by DNA (cytosine-5)-methyltransferase 1: ENC_42030.
Step 3: S-Adenosyl-L-homocysteine <=> L-Homocysteine. Reaction R00192. No gene is listed for this step.
Step 4: L-Serine + L-Homocysteine <=> L-Cystathionine. L-Serine + L-Homocysteine <=> L-Cystathionine + H2O (R01290, EC 4.2.1.22). Catalysed by cystathionine beta-synthase: ENC_13590.

Reaction sequence 69 (genes listed for only part of it)
Step 1: IMP <=> N6-(1,2-Dicarboxyethyl)-AMP. GTP + IMP + L-Aspartate <=> GDP + Orthophosphate + N6-(1,2-Dicarboxyethyl)-AMP (R01135, EC 6.3.4.4). Catalysed by adenylosuccinate synthase: ENC_42780.
Step 2: N6-(1,2-Dicarboxyethyl)-AMP <=> AMP. N6-(1,2-Dicarboxyethyl)-AMP <=> Fumarate + AMP (R01083, EC 4.3.2.2). Catalysed by adenylosuccinate lyase: ENC_15040.
Step 3: AMP <=> ADP. ATP + AMP <=> 2 ADP (R00127, EC 2.7.4.3). Catalysed by adenylate kinase: ENC_22520.
Step 4: ADP <=> ATP. Reaction R00331. No gene is listed for this step.

Reaction sequence 70 (genes listed for only part of it)
Step 1: IMP <=> Xanthosine 5'-phosphate. Reaction R01130. No gene is listed for this step.
Step 2: Xanthosine 5'-phosphate <=> GMP. ATP + Xanthosine 5'-phosphate + Ammonia <=> AMP + Diphosphate + GMP (R01230, EC 6.3.5.2). Catalysed by GMP synthase (glutamine-hydrolysing): ENC_37610. Alternatively: ATP + Xanthosine 5'-phosphate + L-Glutamine + H2O <=> AMP + Diphosphate + GMP + L-Glutamate (R01231, EC 6.3.5.2). Catalysed by GMP synthase (glutamine-hydrolysing): ENC_37610.
Step 3: GMP <=> GDP. ATP + GMP <=> ADP + GDP (R00332, EC 2.7.4.8). Catalysed by guanylate kinase: ENC_02720.
Step 4: GDP <=> GTP. Reaction R00330. No gene is listed for this step.

Reaction sequence 71 (genes listed for only part of it)
Step 1: UMP <=> UDP. ATP + UMP <=> ADP + UDP (R00158, EC 2.7.4.22). Catalysed by uridylate kinase: ENC_46940.
Step 2: UDP <=> UTP. Reaction R00156. No gene is listed for this step.
Step 3: UTP <=> CTP. ATP + UTP + Ammonia <=> ADP + Orthophosphate + CTP (R00571, EC 6.3.4.2). Catalysed by CTP synthase: ENC_30230. Alternatively: ATP + UTP + L-Glutamine + H2O <=> ADP + Orthophosphate + CTP + L-Glutamate (R00573, EC 6.3.4.2). Catalysed by CTP synthase: ENC_30230.
Step 4: CTP <=> CDP. Reaction R00570. No gene is listed for this step.

Reaction sequence 72 (genes listed for only part of it)
Step 1: L-Arginine <=> Agmatine. L-Arginine <=> Agmatine + CO2 (R00566, EC 4.1.1.19). Catalysed by arginine decarboxylase: ENC_31910.
Step 2: Agmatine <=> Putrescine. Agmatine + H2O <=> Putrescine + Urea (R01157, EC 3.5.3.11). Catalysed by agmatinase: ENC_31900.
Step 3: New starting compound: S-Adenosyl-L-methionine <=> S-Adenosylmethioninamine. Reaction R00178. No gene is listed for this step.
Step 4: S-Adenosylmethioninamine + Putrescine <=> Spermidine. Reaction R01920 (ENC_46370), as in step 3 of reaction sequence 48.

Reaction sequence 73 (genes listed for only part of it)
Step 1: D-Ribulose 5-phosphate <=> D-Arabinose 5-phosphate. D-Arabinose 5-phosphate <=> D-Ribulose 5-phosphate (R01530, EC 5.3.1.13). Catalysed by arabinose-5-phosphate isomerase: ENC_34340.
Step 2: D-Arabinose 5-phosphate <=> 3-Deoxy-D-manno-octulosonate 8-phosphate. Reaction R03254. No gene is listed for this step.
Step 3: 3-Deoxy-D-manno-octulosonate 8-phosphate <=> 3-Deoxy-D-manno-octulosonate. 3-Deoxy-D-manno-octulosonate 8-phosphate + H2O <=> 3-Deoxy-D-manno-octulosonate + Orthophosphate (R03350, EC 3.1.3.45). Catalysed by 3-deoxy-D-manno-octulosonate 8-phosphate phosphatase (KDO 8-P phosphatase): ENC_34350.
Step 4: 3-Deoxy-D-manno-octulosonate <=> CMP-3-deoxy-D-manno-octulosonate. CTP + 3-Deoxy-D-manno-octulosonate <=> Diphosphate + CMP-3-deoxy-D-manno-octulosonate (R03351, EC 2.7.7.38). Catalysed by 3-deoxy-manno-octulosonate cytidylyltransferase (CMP-KDO synthetase): ENC_17650.

Reaction sequence 74 (genes listed for only part of it)
Step 1: Tetrahydrofolate <=> 5,10-Methylenetetrahydrofolate. 5,10-Methylenetetrahydrofolate + Glycine + H2O <=> Tetrahydrofolate + L-Serine (R00945, EC 2.1.2.1). Catalysed by glycine hydroxymethyltransferase: ENC_37150.
Step 2: 5,10-Methylenetetrahydrofolate <=> 5,10-Methenyltetrahydrofolate. 5,10-Methylenetetrahydrofolate + NADP+ <=> 5,10-Methenyltetrahydrofolate + NADPH (R01220, EC 1.5.1.5). Catalysed by methylenetetrahydrofolate dehydrogenase (NADP+) / methenyltetrahydrofolate cyclohydrolase: ENC_22180.
Step 3: 5,10-Methenyltetrahydrofolate <=> 10-Formyltetrahydrofolate. 5,10-Methenyltetrahydrofolate + H2O <=> 10-Formyltetrahydrofolate + H+ (R01655, EC 3.5.4.9). Catalysed by methylenetetrahydrofolate dehydrogenase (NADP+) / methenyltetrahydrofolate cyclohydrolase: ENC_22180.
Step 4: 10-Formyltetrahydrofolate <=> Tetrahydrofolate. Reaction R00943. No gene is listed for this step.

Reaction sequence 75 (genes listed for only part of it)
Step 1: L-Valine <=> 3-Methyl-2-oxobutanoic acid. Reaction R01214 (ENC_47810), as in step 5 of reaction sequence 3.
Step 2: 3-Methyl-2-oxobutanoic acid <=> 2-Dehydropantoate. 5,10-Methylenetetrahydrofolate + 3-Methyl-2-oxobutanoic acid + H2O <=> Tetrahydrofolate + 2-Dehydropantoate (R01226, EC 2.1.2.11). Catalysed by 3-methyl-2-oxobutanoate hydroxymethyltransferase: ENC_46560.
Step 3: 2-Dehydropantoate <=> (R)-Pantoate. Reaction R02472. No gene is listed for this step.
Step 4: New starting compound: L-Aspartate <=> beta-Alanine. L-Aspartate <=> beta-Alanine + CO2 (R00489, EC 4.1.1.11). Catalysed by aspartate 1-decarboxylase: ENC_46540.
Step 5: (R)-Pantoate + beta-Alanine <=> Pantothenate. Reaction R02473. No gene is listed for this step.

Reaction sequence 76 (genes listed for only part of it)
Step 1: Pimeloyl-[acyl-carrier protein] <=> 8-Amino-7-oxononanoate. Reaction R10124. No gene is listed for this step.
Step 2: New starting compound: Pimeloyl-CoA <=> 8-Amino-7-oxononanoate. Reaction R03210. No gene is listed for this step.
Step 3: 8-Amino-7-oxononanoate <=> 7,8-Diaminononanoate. S-Adenosyl-L-methionine + 8-Amino-7-oxononanoate <=> S-Adenosyl-4-methylthio-2-oxobutanoate + 7,8-Diaminononanoate (R03231, EC 2.6.1.62). Catalysed by adenosylmethionine---8-amino-7-oxononanoate aminotransferase: ENC_19640.
Step 4: 7,8-Diaminononanoate <=> Dethiobiotin. ATP + 7,8-Diaminononanoate + CO2 <=> ADP + Orthophosphate + Dethiobiotin (R03182, EC 6.3.3.3). Catalysed by dethiobiotin synthetase: ENC_12310.
Step 5: Dethiobiotin <=> Biotin. Dethiobiotin + Sulfur donor + 2 S-Adenosyl-L-methionine + 2 e- + 2 H+ <=> Biotin + 2 L-Methionine + 2 5'-Deoxyadenosine (R01078, EC 2.8.1.6). Catalysed by biotin synthase: ENC_19630.

Reaction sequence 77 (genes listed for only part of it)
Step 1: Pyruvate <=> (R)-2-Methylmalate. Reaction R07399. No gene is listed for this step.
Step 2: (R)-2-Methylmalate <=> 2-Methylmaleate. (R)-2-Methylmalate <=> 2-Methylmaleate + H2O (R03896, EC 4.2.1.35). Catalysed by 3-isopropylmalate/(R)-2-methylmalate dehydratase large subunit: ENC_45860; 3-isopropylmalate/(R)-2-methylmalate dehydratase small subunit: ENC_45850.
Step 3: 2-Methylmaleate <=> D-erythro-3-Methylmalate. 2-Methylmaleate + H2O <=> D-erythro-3-Methylmalate (R03898, EC 4.2.1.35). Catalysed by 3-isopropylmalate/(R)-2-methylmalate dehydratase large subunit: ENC_45860; 3-isopropylmalate/(R)-2-methylmalate dehydratase small subunit: ENC_45850.
Step 4: D-erythro-3-Methylmalate <=> 2-Oxobutanoate. 2-Oxobutanoate + CO2 + NADH + H+ <=> D-erythro-3-Methylmalate + NAD+ (R00994, EC 1.1.1.85). Catalysed by 3-isopropylmalate dehydrogenase: ENC_45870.

Reaction sequence 78 (genes listed for only part of it)
Step 1: Acetyl-CoA <=> Malonyl-CoA. ATP + Acetyl-CoA + HCO3- <=> ADP + Orthophosphate + Malonyl-CoA (R00742, EC 6.4.1.2). Catalysed by acetyl-CoA carboxylase, biotin carboxylase subunit: ENC_35050; acetyl-CoA carboxylase carboxyl transferase subunit alpha: ENC_47080; acetyl-CoA carboxylase carboxyl transferase subunit beta: ENC_38910; acetyl-CoA carboxylase biotin carboxyl carrier protein: ENC_35030.
Step 2: Malonyl-CoA <=> Malonyl-[acyl-carrier protein]. Malonyl-CoA + Acyl-carrier protein <=> CoA + Malonyl-[acyl-carrier protein] (R01626, EC 2.3.1.39). Catalysed by [acyl-carrier-protein] S-malonyltransferase: ENC_15470.
Step 3: From the substrate of step 1: Acetyl-CoA <=> Acetyl-[acyl-carrier protein]. Reaction R01624. No gene is listed for this step.
Step 4: Acetyl-[acyl-carrier protein] + Malonyl-[acyl-carrier protein] <=> Acetoacetyl-[acp]. Acetyl-[acyl-carrier protein] + Malonyl-[acyl-carrier protein] <=> Acetoacetyl-[acp] + CO2 + Acyl-carrier protein (R04355, EC 2.3.1.179, 2.3.1.41). Catalysed by 3-oxoacyl-[acyl-carrier-protein] synthase I: ENC_26830, ENC_38840; 3-oxoacyl-[acyl-carrier-protein] synthase II: ENC_15440, ENC_26860.

Reaction sequence 79 (genes listed for only part of it)
Step 1: L-Methionine <=> S-Adenosyl-L-methionine. Reaction R00177 (ENC_31920), as in step 1 of reaction sequence 48.
Step 2: S-Adenosyl-L-methionine <=> S-Adenosyl-L-homocysteine. Reaction R10404. No gene is listed for this step.
Step 3: S-Adenosyl-L-homocysteine <=> S-Ribosyl-L-homocysteine. S-Adenosyl-L-homocysteine + H2O <=> S-Ribosyl-L-homocysteine + Adenine (R00194, EC 3.2.2.9). Catalysed by adenosylhomocysteine nucleosidase: ENC_46810.
Step 4: S-Ribosyl-L-homocysteine <=> L-Homocysteine. S-Ribosyl-L-homocysteine <=> (S)-4,5-Dihydroxypentane-2,3-dione + L-Homocysteine (R01291, EC 4.4.1.21). Catalysed by S-ribosylhomocysteine lyase: ENC_29370.
Step 5: L-Homocysteine <=> L-Cystathionine. Reaction R10305. No gene is listed for this step.
Step 6: L-Cystathionine <=> L-Cysteine. Reaction R01001. No gene is listed for this step.

Reaction sequence 80
Step 1: L-Glutamate <=> gamma-L-Glutamyl-L-cysteine. ATP + L-Glutamate + L-Cysteine <=> ADP + Orthophosphate + gamma-L-Glutamyl-L-cysteine (R00894, EC 6.3.2.2). Catalysed by glutamate---cysteine ligase / carboxylate-amine ligase: ENC_21800.
Step 2: gamma-L-Glutamyl-L-cysteine <=> Glutathione. ATP + gamma-L-Glutamyl-L-cysteine + Glycine <=> ADP + Orthophosphate + Glutathione (R00497, EC 6.3.2.3). Catalysed by glutathione synthase: ENC_31970.

Reaction sequence 81 (genes listed for only part of it)
Step 1: GMP <=> Guanosine. GMP + H2O <=> Guanosine + Orthophosphate (R01227, EC 3.1.3.5, 3.1.3.-). Catalysed by 5'-nucleotidase: ENC_20510; 5'-nucleotidase / UDP-sugar diphosphatase: ENC_22470; GMP/IMP 5'-nucleotidase: ENC_26000.
Step 2: Guanosine <=> Guanine. Guanosine + Orthophosphate <=> Guanine + alpha-D-Ribose 1-phosphate (R02147, EC 2.4.2.1). Catalysed by purine-nucleoside/S-methyl-5'-thioadenosine phosphorylase / adenosine deaminase: ENC_27910; purine/pyrimidine-nucleoside phosphorylase: ENC_23700.
Step 3: Guanine <=> Xanthine. Reaction R01676. No gene is listed for this step.
Step 4: Xanthine <=> Urate. Reaction R02103 or R02107. No gene is listed for this step.

Reaction sequence 82 (genes listed for only part of it)
Step 1: L-Lysine <=> N6-Hydroxy-L-lysine. Reaction R00448. No gene is listed for this step.
Step 2: N6-Hydroxy-L-lysine <=> N6-Acetyl-N6-hydroxy-L-lysine. Acetyl-CoA + N6-Hydroxy-L-lysine <=> CoA + N6-Acetyl-N6-hydroxy-L-lysine (R03168, EC 2.3.1.102). Catalysed by acetyl CoA:N6-hydroxylysine acetyl transferase: ENC_41850.
Step 3: N6-Acetyl-N6-hydroxy-L-lysine + Citrate <=> N2-Citryl-N6-acetyl-N6-hydroxy-L-lysine. Citrate + N6-Acetyl-N6-hydroxy-L-lysine + ATP <=> N2-Citryl-N6-acetyl-N6-hydroxy-L-lysine + AMP + Diphosphate (R10090, EC 6.3.2.38). Catalysed by N2-citryl-N6-acetyl-N6-hydroxylysine synthase: ENC_41860.
Step 4: N2-Citryl-N6-acetyl-N6-hydroxy-L-lysine <=> Aerobactin. Reaction R10091. No gene is listed for this step.

Reaction sequence 83 (genes listed for only part of it)
Step 1: 5-(2-Hydroxyethyl)-4-methylthiazole <=> 4-Methyl-5-(2-phosphooxyethyl)thiazole. ATP + 5-(2-Hydroxyethyl)-4-methylthiazole <=> ADP + 4-Methyl-5-(2-phosphooxyethyl)thiazole (R04448, EC 2.7.1.50). Catalysed by hydroxyethylthiazole kinase: ENC_40590.
Step 2: New starting compound: 4-Amino-5-hydroxymethyl-2-methylpyrimidine <=> 4-Amino-2-methyl-5-(phosphooxymethyl)pyrimidine. Reaction R03471. No gene is listed for this step.
Step 3: 4-Amino-2-methyl-5-(phosphooxymethyl)pyrimidine <=> 4-Amino-5-hydroxymethyl-2-methylpyrimidine diphosphate. Reaction R04509. No gene is listed for this step.
Step 4: 4-Amino-5-hydroxymethyl-2-methylpyrimidine diphosphate + 4-Methyl-5-(2-phosphooxyethyl)thiazole <=> Thiamin monophosphate. 4-Amino-5-hydroxymethyl-2-methylpyrimidine diphosphate + 4-Methyl-5-(2-phosphooxyethyl)thiazole <=> Diphosphate + Thiamin monophosphate (R03223, EC 2.5.1.3). Catalysed by thiamine-phosphate pyrophosphorylase: ENC_01300.

Reaction sequence 84 (genes listed for only part of it)
Step 1: D-Glucose 1-phosphate <=> dTDP-glucose. dTTP + D-Glucose 1-phosphate <=> Diphosphate + dTDP-glucose (R02328, EC 2.7.7.24). Catalysed by glucose-1-phosphate thymidylyltransferase: ENC_41270.
Step 2: dTDP-glucose <=> dTDP-4-oxo-6-deoxy-D-glucose. Reaction R06513. No gene is listed for this step.
Step 3: dTDP-4-oxo-6-deoxy-D-glucose <=> dTDP-4-amino-4,6-dideoxy-D-galactose. dTDP-4-amino-4,6-dideoxy-D-galactose + 2-Oxoglutarate <=> dTDP-4-oxo-6-deoxy-D-glucose + L-Glutamate (R04438, EC 2.6.1.59). Catalysed by dTDP-4-amino-4,6-dideoxygalactose transaminase: ENC_02130.
Step 4: dTDP-4-amino-4,6-dideoxy-D-galactose <=> dTDP-4-acetamido-4,6-dideoxy-alpha-D-galactose. Reaction R10142. No gene is listed for this step.

Name of this pathway: Metabolic pathways - Enterobacter hormaechei NCTC 9394
KEGG pathway eclo01100
